One subsystem of MEintmetabat283Balanced (celawson87/reverseEcology), a genome-scale metabolic model of an organism or community that the file does not name: 3 reactions and 2 genes.

1. Thiamine transport in via proton symport
   H+ [extracellular] + Thiamin [extracellular] <=> H+ [cytoplasm] + Thiamin [cytoplasm]
   Genes: kb|g.236091.CDS.462

2. Uracil ion-coupled transport, EC 2.A.40.-.-
   H+ [extracellular] + Uracil [extracellular] <=> H+ [cytoplasm] + Uracil [cytoplasm]
   Genes: kb|g.236091.CDS.532 or kb|g.236091.CDS.462

3. allantoin transport in via proton symport
   H+ [extracellular] + Allantoin [extracellular] <=> H+ [cytoplasm] + Allantoin [cytoplasm]
   Genes: kb|g.236091.CDS.462

Genes: kb|g.236091.CDS.462, kb|g.236091.CDS.532

Subsystem: Purine Utilization|Hydantoin metabolism